AGORA 1.03 Streptococcus equinus ATCC 9812: Pyrimidine catabolism
Organism: Streptococcus equinus ATCC 9812
7 reactions and 3 genes.

- dCMP + H2O + H+ ⇌ dUMP + Ammonium in the cytosol. DCMP Deaminase (EC 3.5.4.12), encoded by 525379.3.peg.772.
- dUMP + H2O → Deoxyuridine + phosphate in the cytosol. 5-Nucleotidase (dUMP) (EC 3.1.3.5, 3.1.3.89), no gene assigned.
- dUTP + H2O → dUMP + H+ + Diphosphate in the cytosol. DUTP Diphosphatase (EC 3.6.1.-, 3.6.1.23, 3.6.1.9), encoded by 525379.3.peg.874.
- H2O + UMP → phosphate + Uridine in the cytosol. 5-Nucleotidase (UMP) (EC 3.1.3.5), no gene assigned.
- phosphate + Uridine ⇌ alpha-D-Ribose 1-phosphate + uracil in the cytosol. Pyrimidine-Nucleoside Phosphorylase (Uracil) (EC 2.4.2.2, 2.4.2.3), encoded by 525379.3.peg.9.
- CMP + H2O → Cytidine + phosphate in the cytosol. 5-Nucleotidase (CMP) (EC 3.1.3.5, 3.1.3.91), no gene assigned.
- dTMP + H2O → phosphate + Thymidine in the cytosol. 5-Nucleotidase (dTMP) (EC 3.1.3.35, 3.1.3.5, 3.1.3.89), no gene assigned.

Genes: 525379.3.peg.772, 525379.3.peg.874, 525379.3.peg.9